Dermacoccus_nishinomiyaensis (opencobra/cobratoolbox): Cholesterol metabolism
Organism: Dermacoccus nishinomiyaensis
4 reactions and 5 genes.

1. Dimethylallyltranstransferase (DMATT), EC 2.5.1.1
   Dimethylallyl diphosphate + Isopentenyl diphosphate => Geranyl diphosphate + Diphosphate  (cytosol)
   Genes: g.244937.CDS.241 and g.244937.CDS.668 and g.244937.CDS.241 and g.244937.CDS.241

2. Geranyltranstransferase (GRTT), EC 2.5.1.10
   Geranyl diphosphate + Isopentenyl diphosphate => Farnesyl diphosphate + Diphosphate  (cytosol)
   Genes: (g.244937.CDS.241 and g.244937.CDS.241 and g.244937.CDS.668 and g.244937.CDS.241) or g.244937.CDS.241

3. Farnesyltranstransferase (FRTT), EC 2.5.1.29
   Farnesyl diphosphate + Isopentenyl diphosphate => 2-trans,6-trans,10-trans-geranylgeranyl diphosphate(3-) + Diphosphate  (cytosol)
   Genes: g.244937.CDS.241 or g.244937.CDS.668 or g.244937.CDS.708

4. Farnesyltranstransferase (Trans, Trans, Cis-Geranylgeranyl Diphosphate-Generating) (FT), EC 2.5.1.-
   Farnesyl diphosphate + Isopentenyl diphosphate => Diphosphate + trans,trans,cis-Geranylgeranyl diphosphate  (cytosol)
   Genes: g.244937.CDS.1821 or g.244937.CDS.2194

Genes: g.244937.CDS.241, g.244937.CDS.668, g.244937.CDS.708, g.244937.CDS.1821, g.244937.CDS.2194